Pathway: Biosynthesis of cofactors - Tessaracoccus flavescens
KEGG pathway tfa01240
Organism: Tessaracoccus flavescens (Prokaryotes > Bacteria > Actinomycetota > Tessaracoccus)
The steps and any description are KEGG's general ones. This genome's genes are matched to them by orthology.
Class: Pathway map

[Pyrimidine ribonucleotide biosynthesis, UMP => UDP/UTP,CDP/CTP (module M00052, complete in this genome)]
Step 1: UMP <=> UDP. ATP + UMP <=> ADP + UDP (R00158, EC 2.7.4.22). Catalysed by uridylate kinase: BW733_01550.
Step 2: UDP <=> UTP. ATP + UDP <=> ADP + UTP (R00156, EC 2.7.4.6). Catalysed by nucleoside-diphosphate kinase: BW733_14225.
Step 3: UTP => CTP. ATP + UTP + Ammonia <=> ADP + Orthophosphate + CTP (R00571, EC 6.3.4.2). Catalysed by CTP synthase: BW733_14965. Alternatively: ATP + UTP + L-Glutamine + H2O <=> ADP + Orthophosphate + CTP + L-Glutamate (R00573, EC 6.3.4.2). Catalysed by CTP synthase: BW733_14965.
Step 4: CTP <=> CDP. ATP + CDP <=> ADP + CTP (R00570, EC 2.7.4.6). Catalysed by nucleoside-diphosphate kinase: BW733_14225.

[Coenzyme A biosynthesis, pantothenate => CoA (module M00120, complete in this genome)]
Step 1: Pantothenate => D-4'-Phosphopantothenate. ATP + Pantothenate <=> ADP + D-4'-Phosphopantothenate (R03018, EC 2.7.1.33). Catalysed by type I pantothenate kinase: BW733_12880.
Step 2: D-4'-Phosphopantothenate => (R)-4'-Phosphopantothenoyl-L-cysteine. CTP + D-4'-Phosphopantothenate + L-Cysteine <=> CMP + Diphosphate + (R)-4'-Phosphopantothenoyl-L-cysteine (R04231, EC 6.3.2.5). Catalysed by phosphopantothenoylcysteine decarboxylase / phosphopantothenate---cysteine ligase: BW733_02735.
Step 3: (R)-4'-Phosphopantothenoyl-L-cysteine => Pantetheine 4'-phosphate. (R)-4'-Phosphopantothenoyl-L-cysteine <=> Pantetheine 4'-phosphate + CO2 (R03269, EC 4.1.1.36). Catalysed by phosphopantothenoylcysteine decarboxylase / phosphopantothenate---cysteine ligase: BW733_02735.
Step 4: Pantetheine 4'-phosphate => Dephospho-CoA. ATP + Pantetheine 4'-phosphate <=> Diphosphate + Dephospho-CoA (R03035, EC 2.7.7.3). Catalysed by pantetheine-phosphate adenylyltransferase: BW733_14305.
Step 5: Dephospho-CoA => CoA. ATP + Dephospho-CoA <=> ADP + CoA (R00130, EC 2.7.1.24). Catalysed by dephospho-CoA kinase: BW733_02020.

[Adenine ribonucleotide biosynthesis, IMP => ADP,ATP (module M00049, complete in this genome)]
Step 1: IMP => N6-(1,2-Dicarboxyethyl)-AMP. GTP + IMP + L-Aspartate <=> GDP + Orthophosphate + N6-(1,2-Dicarboxyethyl)-AMP (R01135, EC 6.3.4.4). Catalysed by adenylosuccinate synthase: BW733_04355.
Step 2: N6-(1,2-Dicarboxyethyl)-AMP => AMP. N6-(1,2-Dicarboxyethyl)-AMP <=> Fumarate + AMP (R01083, EC 4.3.2.2). Catalysed by adenylosuccinate lyase: BW733_04235.
Step 3: AMP => ADP. ATP + AMP <=> 2 ADP (R00127, EC 2.7.4.3). Catalysed by adenylate kinase: BW733_02940.
Step 4: ADP => ATP. ATP + NDP <=> ADP + Nucleoside triphosphate (R00331, EC 2.7.4.6). Catalysed by nucleoside-diphosphate kinase: BW733_14225.

[C1-unit interconversion, prokaryotes (module M00140, complete in this genome)]
Step 1: Tetrahydrofolate => 5,10-Methylenetetrahydrofolate. 5,10-Methylenetetrahydrofolate + Glycine + H2O <=> Tetrahydrofolate + L-Serine (R00945, EC 2.1.2.1). Catalysed by glycine hydroxymethyltransferase: BW733_11125.
Step 2: 5,10-Methylenetetrahydrofolate <=> 5,10-Methenyltetrahydrofolate. 5,10-Methylenetetrahydrofolate + NADP+ <=> 5,10-Methenyltetrahydrofolate + NADPH (R01220, EC 1.5.1.5). Catalysed by methylenetetrahydrofolate dehydrogenase (NADP+) / methenyltetrahydrofolate cyclohydrolase: BW733_13185.
Step 3: 5,10-Methenyltetrahydrofolate <=> 10-Formyltetrahydrofolate. 5,10-Methenyltetrahydrofolate + H2O <=> 10-Formyltetrahydrofolate + H+ (R01655, EC 3.5.4.9). Catalysed by methylenetetrahydrofolate dehydrogenase (NADP+) / methenyltetrahydrofolate cyclohydrolase: BW733_13185.
Step 4: 10-Formyltetrahydrofolate => Tetrahydrofolate. Tetrahydrofolate + Formate + ATP <=> ADP + Orthophosphate + 10-Formyltetrahydrofolate (R00943, EC 6.3.4.3). Catalysed by formate--tetrahydrofolate ligase: BW733_09080.

[Lipoic acid biosynthesis, plants and bacteria, octanoyl-ACP => dihydrolipoyl-E2/H (module M00881, complete in this genome)]
Step 1: Octanoyl-[acp] => [Lipoyl-carrier protein E2]-N6-octanoyl-L-lysine. Octanoyl-[acp] + Lipoyl-carrier protein E2 <=> [Lipoyl-carrier protein E2]-N6-octanoyl-L-lysine + Acyl-carrier protein (R12427, EC 2.3.1.181). Catalysed by lipoyl(octanoyl) transferase: BW733_02505.
Step 2: [Lipoyl-carrier protein E2]-N6-octanoyl-L-lysine => Enzyme N6-(dihydrolipoyl)lysine. [Lipoyl-carrier protein E2]-N6-octanoyl-L-lysine + [Fe-S] cluster scaffold protein carrying a [4Fe-4S]2+ cluster + 2 S-Adenosyl-L-methionine + 2 Reduced [2Fe-2S] ferredoxin + 8 H+ <=> Enzyme N6-(dihydrolipoyl)lysine + [Fe-S] cluster scaffold protein + 2 Hydrogen sulfide + 4 Fe2+ + 2 L-Methionine + 2 5'-Deoxyadenosine + 2 Oxidized [2Fe-2S] ferredoxin (R12423, EC 2.8.1.8). Catalysed by lipoyl synthase: BW733_02510.
Step 3: From the substrate of step 1: Octanoyl-[acp] => [Glycine cleavage system H]-N6-octanoyl-L-lysine. Octanoyl-[acp] + Glycine cleavage system H <=> [Glycine cleavage system H]-N6-octanoyl-L-lysine + Acyl-carrier protein (R12428, EC 2.3.1.181). Catalysed by lipoyl(octanoyl) transferase: BW733_02505.
Step 4: [Glycine cleavage system H]-N6-octanoyl-L-lysine => Dihydrolipoylprotein. [Glycine cleavage system H]-N6-octanoyl-L-lysine + [Fe-S] cluster scaffold protein carrying a [4Fe-4S]2+ cluster + 2 S-Adenosyl-L-methionine + 2 Reduced [2Fe-2S] ferredoxin + 8 H+ <=> Dihydrolipoylprotein + [Fe-S] cluster scaffold protein + 2 Hydrogen sulfide + 4 Fe2+ + 2 L-Methionine + 2 5'-Deoxyadenosine + 2 Oxidized [2Fe-2S] ferredoxin (R12424, EC 2.8.1.8). Catalysed by lipoyl synthase: BW733_02510.

[Cobalamin biosynthesis, anaerobic, uroporphyrinogen III => sirohydrochlorin => cobyrinate a,c-diamide (module M00924, partly present)]
Step 1: Uroporphyrinogen III => Precorrin 2. 2 S-Adenosyl-L-methionine + Uroporphyrinogen III <=> 2 S-Adenosyl-L-homocysteine + Precorrin 2 (R03194, EC 2.1.1.107). Catalysed by uroporphyrin-III C-methyltransferase: BW733_00220, BW733_01295; uroporphyrinogen III methyltransferase / synthase: BW733_04595.
Step 2: Precorrin 2 => Sirohydrochlorin. Reaction R03947. No gene is listed for this step.
Step 3: Sirohydrochlorin => Cobalt-sirohydrochlorin. Sirohydrochlorin + Cobalt ion <=> Cobalt-sirohydrochlorin + 2 H+ (R05807, EC 4.99.1.3). Catalysed by sirohydrochlorin cobaltochelatase: BW733_01340.
Step 4: Cobalt-sirohydrochlorin => Cobalt-factor III. Cobalt-sirohydrochlorin + S-Adenosyl-L-methionine <=> Cobalt-factor III + S-Adenosyl-L-homocysteine (R05808, EC 2.1.1.151). Catalysed by precorrin-2/cobalt-factor-2 C20-methyltransferase: BW733_01355.
Step 5: Cobalt-factor III => Cobalt-precorrin 4. S-Adenosyl-L-methionine + Cobalt-factor III + Reduced acceptor <=> S-Adenosyl-L-homocysteine + Cobalt-precorrin 4 + Acceptor (R11580, EC 2.1.1.272). Catalysed by cobalt-precorrin 5A hydrolase / cobalt-factor III methyltransferase / precorrin-3B C17-methyltransferase: BW733_01345.
Step 6: Cobalt-precorrin 4 => Cobalt-precorrin 5A. Cobalt-precorrin 4 + S-Adenosyl-L-methionine <=> Cobalt-precorrin 5A + S-Adenosyl-L-homocysteine (R05810, EC 2.1.1.271). Catalysed by precorrin-4/cobalt-precorrin-4 C11-methyltransferase: BW733_01350.
Step 7: Cobalt-precorrin 5A => Cobalt-precorrin 5B. Cobalt-precorrin 5A + H2O <=> Cobalt-precorrin 5B + Acetaldehyde (R07772, EC 3.7.1.12). Catalysed by cobalt-precorrin 5A hydrolase / cobalt-factor III methyltransferase / precorrin-3B C17-methyltransferase: BW733_01345.
Step 8: Cobalt-precorrin 5B => Cobalt-precorrin 6. Cobalt-precorrin 5B + S-Adenosyl-L-methionine <=> Cobalt-precorrin 6 + S-Adenosyl-L-homocysteine (R07773, EC 2.1.1.195). Catalysed by cobalt-precorrin-5B (C1)-methyltransferase: BW733_01290.
Step 9: Cobalt-precorrin 6 => Cobalt-dihydro-precorrin 6. Cobalt-precorrin 6 + NADH + H+ <=> Cobalt-dihydro-precorrin 6 + NAD+ (R05812, EC 1.3.1.106). Catalysed by precorrin-6A/cobalt-precorrin-6A reductase: BW733_01375.
Step 10: Cobalt-dihydro-precorrin 6 => Cobalt-precorrin 7. Cobalt-dihydro-precorrin 6 + S-Adenosyl-L-methionine <=> Cobalt-precorrin 7 + S-Adenosyl-L-homocysteine + CO2 (R07774, EC 2.1.1.196). Catalysed by precorrin-6B C5,15-methyltransferase / cobalt-precorrin-6B C5,C15-methyltransferase: BW733_01310.
Step 11: Cobalt-precorrin 7 => Cobalt-precorrin 8. Cobalt-precorrin 7 + S-Adenosyl-L-methionine <=> Cobalt-precorrin 8 + S-Adenosyl-L-homocysteine (R07775, EC 2.1.1.289). Catalysed by precorrin-6B C5,15-methyltransferase / cobalt-precorrin-6B C5,C15-methyltransferase: BW733_01310.
Step 12: Cobalt-precorrin 8 <=> Cobyrinate (R05814, EC 5.4.99.60). Catalysed by precorrin-8X/cobalt-precorrin-8 methylmutase: cobH (BW733_01335).
Step 13: Cobyrinate => Cob(II)yrinate a,c diamide. Cobyrinate + 2 L-Glutamine + 2 ATP + 2 H2O <=> Cob(II)yrinate a,c diamide + 2 L-Glutamate + 2 ADP + 2 Orthophosphate (R05815, EC 6.3.5.11). Catalysed by cobyrinic acid a,c-diamide synthase: BW733_01300.

[Heme biosynthesis, plants and bacteria, glutamate => heme (module M00121, partly present)]
Step 1: L-Glutamate => L-Glutamyl-tRNA(Glu). tRNA(Glu) + L-Glutamate + ATP <=> L-Glutamyl-tRNA(Glu) + Diphosphate + AMP (R05578, EC 6.1.1.17). Catalysed by glutamyl-tRNA synthetase: BW733_03175, BW733_15015.
Step 2: L-Glutamyl-tRNA(Glu) => (S)-4-Amino-5-oxopentanoate. L-Glutamyl-tRNA(Glu) + NADPH + H+ <=> (S)-4-Amino-5-oxopentanoate + tRNA(Glu) + NADP+ (R04109, EC 1.2.1.70). Catalysed by glutamyl-tRNA reductase: BW733_01210.
Step 3: (S)-4-Amino-5-oxopentanoate => 5-Aminolevulinate. 5-Aminolevulinate <=> (S)-4-Amino-5-oxopentanoate (R02272, EC 5.4.3.8). Catalysed by glutamate-1-semialdehyde 2,1-aminomutase: BW733_01185.
Step 4: 5-Aminolevulinate => Porphobilinogen. 2 5-Aminolevulinate <=> Porphobilinogen + 2 H2O (R00036, EC 4.2.1.24). Catalysed by porphobilinogen synthase: BW733_01190.
Step 5: Porphobilinogen => Hydroxymethylbilane. 4 Porphobilinogen + H2O <=> Hydroxymethylbilane + 4 Ammonia (R00084, EC 2.5.1.61). Catalysed by hydroxymethylbilane synthase: BW733_01180, BW733_01195.
Step 6: Hydroxymethylbilane => Uroporphyrinogen III. Hydroxymethylbilane <=> Uroporphyrinogen III + H2O (R03165, EC 4.2.1.75). Catalysed by uroporphyrinogen III methyltransferase / synthase: BW733_04595.
Step 7: Uroporphyrinogen III => Coproporphyrinogen III. Uroporphyrinogen III <=> Coproporphyrinogen III + 4 CO2 (R03197, EC 4.1.1.37). Catalysed by uroporphyrinogen decarboxylase: BW733_01205.
Step 8: Coproporphyrinogen III => Protoporphyrinogen IX. Reaction R03220 or R06895. No gene is listed for this step.
Step 9: Protoporphyrinogen IX => Protoporphyrin. Protoporphyrinogen IX + 3 Oxygen <=> Protoporphyrin + 3 Hydrogen peroxide (R03222, EC 1.3.3.4). Catalysed by protoporphyrinogen/coproporphyrinogen III oxidase: BW733_01200. Alternatively: Protoporphyrinogen IX + 3 Quinone <=> Protoporphyrin + 3 Hydroquinone (R09489, EC 1.3.5.3). Catalysed by menaquinone-dependent protoporphyrinogen oxidase: BW733_07425.
Step 10: Protoporphyrin => Heme. Reaction R00310. No gene is listed for this step.

[Cobalamin biosynthesis, cobyrinate a,c-diamide => cobalamin (module M00122, partly present)]
Step 1: Cob(II)yrinate a,c diamide => Adenosyl cobyrinate a,c diamide. 2 ATP + 2 Cob(II)yrinate a,c diamide + [Reduced NADPH---hemoprotein reductase] <=> 2 Triphosphate + 2 Adenosyl cobyrinate a,c diamide + [Oxidized NADPH---hemoprotein reductase] (R12184, EC 2.5.1.17). Catalysed by cob(I)alamin adenosyltransferase: BW733_15890; cob(I)alamin adenosyltransferase: BW733_01305.
Step 2: Adenosyl cobyrinate a,c diamide => Adenosyl cobyrinate hexaamide. Adenosyl cobyrinate a,c diamide + 4 L-Glutamine + 4 ATP + 4 H2O <=> Adenosyl cobyrinate hexaamide + 4 L-Glutamate + 4 Orthophosphate + 4 ADP (R05225, EC 6.3.5.10). Catalysed by adenosylcobyric acid synthase: BW733_01360.
Step 3: Adenosyl cobyrinate hexaamide => Adenosyl cobinamide. ATP + Adenosyl cobyrinate hexaamide + (R)-1-Aminopropan-2-ol <=> ADP + Orthophosphate + Adenosyl cobinamide (R07302, EC 6.3.1.10). Catalysed by adenosylcobinamide-phosphate synthase: BW733_01365.
Step 4: Adenosyl cobinamide => Adenosyl cobinamide phosphate. Adenosyl cobinamide + ATP <=> Adenosyl cobinamide phosphate + ADP (R05221, EC 2.7.1.156). Catalysed by adenosylcobinamide kinase / adenosylcobinamide-phosphate guanylyltransferase: BW733_05400. Alternatively: Adenosyl cobinamide + GTP <=> Adenosyl cobinamide phosphate + GDP (R06558, EC 2.7.1.156). Catalysed by adenosylcobinamide kinase / adenosylcobinamide-phosphate guanylyltransferase: BW733_05400.
Alternative to steps 3-4: Adenosyl cobyrinate hexaamide => Adenosyl cobinamide phosphate. Adenosyl cobyrinate hexaamide + D-1-Aminopropan-2-ol O-phosphate + ATP <=> Adenosyl cobinamide phosphate + ADP + Orthophosphate (R06529, EC 6.3.1.10). Catalysed by adenosylcobinamide-phosphate synthase: BW733_01365.
Step 5: Adenosyl cobinamide phosphate => Adenosine-GDP-cobinamide. Adenosyl cobinamide phosphate + GTP <=> Adenosine-GDP-cobinamide + Diphosphate (R05222, EC 2.7.7.62). Catalysed by adenosylcobinamide kinase / adenosylcobinamide-phosphate guanylyltransferase: BW733_05400.
Step 6: New starting compound: Dimethylbenzimidazole => N1-(5-Phospho-alpha-D-ribosyl)-5,6-dimethylbenzimidazole. Nicotinate D-ribonucleotide + Dimethylbenzimidazole <=> Nicotinate + N1-(5-Phospho-alpha-D-ribosyl)-5,6-dimethylbenzimidazole + H+ (R04148, EC 2.4.2.21). Catalysed by nicotinate-nucleotide--dimethylbenzimidazole phosphoribosyltransferase: BW733_09985.
Step 7: N1-(5-Phospho-alpha-D-ribosyl)-5,6-dimethylbenzimidazole => alpha-Ribazole. Reaction R04594. No gene is listed for this step.
Step 8: Adenosine-GDP-cobinamide + alpha-Ribazole => Cobamide coenzyme. Cobamide coenzyme + GMP <=> Adenosine-GDP-cobinamide + alpha-Ribazole (R05223, EC 2.7.8.26). Catalysed by adenosylcobinamide-GDP ribazoletransferase: BW733_05395.

[Cobalamin biosynthesis, aerobic, uroporphyrinogen III => precorrin 2 => cobyrinate a,c-diamide (module M00925, partly present)]
Step 1: Uroporphyrinogen III => Precorrin 2. Reaction R03194 (BW733_00220, BW733_01295, BW733_04595), as in step 1 of module M00924.
Step 2: Precorrin 2 => Precorrin 3A. S-Adenosyl-L-methionine + Precorrin 2 <=> S-Adenosyl-L-homocysteine + Precorrin 3A + H+ (R03948, EC 2.1.1.130). Catalysed by precorrin-2/cobalt-factor-2 C20-methyltransferase: BW733_01355.
Step 3: Precorrin 3A => Precorrin 3B. Reaction R05217. No gene is listed for this step.
Step 4: Precorrin 3B => Precorrin 4. S-Adenosyl-L-methionine + Precorrin 3B <=> S-Adenosyl-L-homocysteine + Precorrin 4 (R05180, EC 2.1.1.131). Catalysed by cobalt-precorrin 5A hydrolase / cobalt-factor III methyltransferase / precorrin-3B C17-methyltransferase: BW733_01345.
Step 5: Precorrin 4 => Precorrin 5. S-Adenosyl-L-methionine + Precorrin 4 <=> S-Adenosyl-L-homocysteine + Precorrin 5 (R05181, EC 2.1.1.133). Catalysed by precorrin-4/cobalt-precorrin-4 C11-methyltransferase: BW733_01350.
Step 6: Precorrin 5 => Precorrin 6X. Precorrin 6X + Acetate + S-Adenosyl-L-homocysteine <=> Precorrin 5 + S-Adenosyl-L-methionine + H2O (R05219, EC 2.1.1.152). Catalysed by precorrin-6A synthase: BW733_00230.
Step 7: Precorrin 6X => Precorrin 6Y. Precorrin 6Y + NADP+ <=> Precorrin 6X + NADPH + H+ (R05150, EC 1.3.1.54). Catalysed by precorrin-6A/cobalt-precorrin-6A reductase: BW733_01375.
Step 8: Precorrin 6Y => Precorrin 8X. 2 S-Adenosyl-L-methionine + Precorrin 6Y <=> 2 S-Adenosyl-L-homocysteine + Precorrin 8X + CO2 (R05149, EC 2.1.1.132). Catalysed by precorrin-6B C5,15-methyltransferase / cobalt-precorrin-6B C5,C15-methyltransferase: BW733_01310.
Step 9: Precorrin 8X <=> Hydrogenobyrinate (R05177, EC 5.4.99.61). Catalysed by precorrin-8X/cobalt-precorrin-8 methylmutase: cobH.
Step 10: Hydrogenobyrinate => Hydrogenobyrinate a,c diamide. Hydrogenobyrinate + 2 L-Glutamine + 2 ATP + 2 H2O <=> Hydrogenobyrinate a,c diamide + 2 Orthophosphate + 2 L-Glutamate + 2 ADP (R05224, EC 6.3.5.9). Catalysed by cobyrinic acid a,c-diamide synthase: BW733_01300.
Step 11: Hydrogenobyrinate a,c diamide => Cob(II)yrinate a,c diamide. Reaction R05227. No gene is listed for this step.

[De novo pyrimidine biosynthesis, glutamine (+ PRPP) => UMP (module M00051, partly present)]
Step 1: L-Glutamine => Carbamoyl phosphate. 2 ATP + L-Glutamine + HCO3- + H2O <=> 2 ADP + Orthophosphate + L-Glutamate + Carbamoyl phosphate (R00575, EC 6.3.5.5). Catalysed by carbamoyl-phosphate synthase large subunit: carB (BW733_16435); carbamoyl-phosphate synthase small subunit: BW733_16430.
Step 2: Carbamoyl phosphate => N-Carbamoyl-L-aspartate. Carbamoyl phosphate + L-Aspartate <=> Orthophosphate + N-Carbamoyl-L-aspartate (R01397, EC 2.1.3.2). Catalysed by aspartate carbamoyltransferase catalytic subunit: BW733_14070.
Step 3: N-Carbamoyl-L-aspartate => (S)-Dihydroorotate. (S)-Dihydroorotate + H2O <=> N-Carbamoyl-L-aspartate (R01993, EC 3.5.2.3). Catalysed by dihydroorotase: BW733_14065.
Step 4: (S)-Dihydroorotate => Orotate. (S)-Dihydroorotate + Fumarate <=> Orotate + Succinate (R01867, EC 1.3.98.1). Catalysed by dihydroorotate dehydrogenase (fumarate): BW733_11395. Alternatively: (S)-Dihydroorotate + Quinone <=> Orotate + Hydroquinone (R01868, EC 1.3.5.2). Catalysed by dihydroorotate dehydrogenase: BW733_16440.
Step 5: Orotate + 5-Phospho-alpha-D-ribose 1-diphosphate => Orotidine 5'-phosphate. Orotidine 5'-phosphate + Diphosphate <=> Orotate + 5-Phospho-alpha-D-ribose 1-diphosphate (R01870, EC 2.4.2.10). Catalysed by orotate phosphoribosyltransferase: BW733_10510.
Step 6: Orotidine 5'-phosphate => UMP. Orotidine 5'-phosphate <=> UMP + CO2 (R00965, EC 4.1.1.23). Catalysed by orotidine-5'-phosphate decarboxylase: BW733_16445.

[Menaquinone biosynthesis, chorismate (+ polyprenyl-PP) => menaquinol (module M00116, partly present)]
Step 1: Chorismate <=> Isochorismate (R01717, EC 5.4.4.2). Catalysed by menaquinone-specific isochorismate synthase: BW733_03630.
Step 2: Isochorismate => 2-Succinyl-5-enolpyruvyl-6-hydroxy-3-cyclohexene-1-carboxylate. Isochorismate + 2-Oxoglutarate <=> 2-Succinyl-5-enolpyruvyl-6-hydroxy-3-cyclohexene-1-carboxylate + CO2 (R08165, EC 2.2.1.9). Catalysed by 2-succinyl-5-enolpyruvyl-6-hydroxy-3-cyclohexene-1-carboxylate synthase: BW733_03690.
Step 3: 2-Succinyl-5-enolpyruvyl-6-hydroxy-3-cyclohexene-1-carboxylate => (1R,6R)-6-Hydroxy-2-succinylcyclohexa-2,4-diene-1-carboxylate. Reaction R08166. No gene is listed for this step.
Step 4: (1R,6R)-6-Hydroxy-2-succinylcyclohexa-2,4-diene-1-carboxylate => 2-Succinylbenzoate. 2-Succinylbenzoate + H2O <=> (1R,6R)-6-Hydroxy-2-succinylcyclohexa-2,4-diene-1-carboxylate (R04031, EC 4.2.1.113). Catalysed by o-succinylbenzoate synthase: BW733_03695.
Step 5: 2-Succinylbenzoate => 2-Succinylbenzoyl-CoA. ATP + 2-Succinylbenzoate + CoA <=> AMP + Diphosphate + 2-Succinylbenzoyl-CoA (R04030, EC 6.2.1.26). Catalysed by o-succinylbenzoate---CoA ligase: BW733_03705.
Step 6: 2-Succinylbenzoyl-CoA => 1,4-Dihydroxy-2-naphthoyl-CoA. 2-Succinylbenzoyl-CoA <=> 1,4-Dihydroxy-2-naphthoyl-CoA + H2O (R07263, EC 4.1.3.36). Catalysed by naphthoate synthase: BW733_05925.
Step 7: 1,4-Dihydroxy-2-naphthoyl-CoA => 1,4-Dihydroxy-2-naphthoate. Reaction R07262. No gene is listed for this step.
Step 8: 1,4-Dihydroxy-2-naphthoate + all-trans-Polyprenyl diphosphate => Demethylmenaquinol. all-trans-Polyprenyl diphosphate + 1,4-Dihydroxy-2-naphthoate <=> Demethylmenaquinol + Diphosphate + CO2 (R10757, EC 2.5.1.74). Catalysed by 1,4-dihydroxy-2-naphthoate polyprenyltransferase: BW733_03700.
Step 9: Demethylmenaquinol => Menaquinol. Demethylmenaquinol + S-Adenosyl-L-methionine <=> Menaquinol + S-Adenosyl-L-homocysteine (R09736, EC 2.1.1.163). Catalysed by demethylmenaquinone methyltransferase / 2-methoxy-6-polyprenyl-1,4-benzoquinol methylase: BW733_03680.

[Molybdenum cofactor biosynthesis, GTP => molybdenum cofactor (module M00880, partly present)]
Step 1: GTP => (8S)-3',8-Cyclo-7,8-dihydroguanosine 5'-triphosphate. GTP + S-Adenosyl-L-methionine + Reduced acceptor <=> (8S)-3',8-Cyclo-7,8-dihydroguanosine 5'-triphosphate + 5'-Deoxyadenosine + L-Methionine + Acceptor (R09394, EC 4.1.99.22). Catalysed by GTP 3',8-cyclase: BW733_04155.
Step 2: (8S)-3',8-Cyclo-7,8-dihydroguanosine 5'-triphosphate => Precursor Z. (8S)-3',8-Cyclo-7,8-dihydroguanosine 5'-triphosphate + H2O <=> Precursor Z + Diphosphate (R11372, EC 4.6.1.17). Catalysed by cyclic pyranopterin monophosphate synthase: BW733_04095.
Step 3: Precursor Z => Molybdopterin. Precursor Z + 2 Thiocarboxy-[sulfur-carrier protein] <=> Molybdopterin + 2 Sulfur-carrier protein (R09395, EC 2.8.1.12). Catalysed by molybdopterin synthase catalytic subunit: BW733_04110.
Step 4: Molybdopterin => Adenylated molybdopterin. Reaction R09726. No gene is listed for this step.
Step 5: Adenylated molybdopterin => Molybdoenzyme molybdenum cofactor. Adenylated molybdopterin + Molybdate <=> Molybdoenzyme molybdenum cofactor + AMP + H2O (R09735, EC 2.10.1.1). Catalysed by molybdopterin molybdotransferase: BW733_04100, BW733_11500.

[Thiamine biosynthesis, archaea, AIR (+ NAD+) => TMP/TPP (module M00896, partly present)]
Step 1: Glycine + NAD+ => ADP-5-ethyl-4-methylthiazole-2-carboxylate. Reaction R12026. No gene is listed for this step.
Step 2: ADP-5-ethyl-4-methylthiazole-2-carboxylate => 2-(2-Carboxy-4-methylthiazol-5-yl)ethyl phosphate. Reaction R10711. No gene is listed for this step.
Step 3: New starting compound: Aminoimidazole ribotide => 4-Amino-2-methyl-5-(phosphooxymethyl)pyrimidine. Reaction R03472. No gene is listed for this step.
Step 4: 4-Amino-2-methyl-5-(phosphooxymethyl)pyrimidine => 4-Amino-5-hydroxymethyl-2-methylpyrimidine diphosphate. ATP + 4-Amino-2-methyl-5-(phosphooxymethyl)pyrimidine <=> ADP + 4-Amino-5-hydroxymethyl-2-methylpyrimidine diphosphate (R04509, EC 2.7.4.7). Catalysed by hydroxymethylpyrimidine/phosphomethylpyrimidine kinase: BW733_05565.
Step 5: 4-Amino-5-hydroxymethyl-2-methylpyrimidine diphosphate + 2-(2-Carboxy-4-methylthiazol-5-yl)ethyl phosphate => Thiamin monophosphate. 4-Amino-5-hydroxymethyl-2-methylpyrimidine diphosphate + 2-(2-Carboxy-4-methylthiazol-5-yl)ethyl phosphate <=> Thiamin monophosphate + Diphosphate + CO2 (R10712, EC 2.5.1.3). Catalysed by thiamine-phosphate pyrophosphorylase: BW733_05560.
Step 6: Thiamin monophosphate => Thiamin diphosphate. ATP + Thiamin monophosphate <=> ADP + Thiamin diphosphate (R00617, EC 2.7.4.16). Catalysed by thiamine-monophosphate kinase: BW733_15225.

[Further reactions]
Malonyl-[acp] methyl ester => 3-Ketoglutaryl-[acp] methyl ester. Malonyl-[acp] methyl ester + Malonyl-[acyl-carrier protein] <=> 3-Ketoglutaryl-[acp] methyl ester + CO2 + Acyl-carrier protein (R10115, EC 2.3.1.179). Catalysed by 3-oxoacyl-[acyl-carrier-protein] synthase II: BW733_00255.
3-Ketoglutaryl-[acp] methyl ester => 3-Hydroxyglutaryl-[acp] methyl ester. 3-Ketoglutaryl-[acp] methyl ester + NADPH + H+ <=> 3-Hydroxyglutaryl-[acp] methyl ester + NADP+ (R10116, EC 1.1.1.100). Catalysed by 3-oxoacyl-[acyl-carrier protein] reductase: BW733_01650, BW733_04290, BW733_13020.
Glutaryl-[acp] methyl ester => 3-Ketopimeloyl-[acp] methyl ester. Glutaryl-[acp] methyl ester + Malonyl-[acyl-carrier protein] <=> 3-Ketopimeloyl-[acp] methyl ester + CO2 + Acyl-carrier protein (R10119, EC 2.3.1.179). Catalysed by 3-oxoacyl-[acyl-carrier-protein] synthase II: BW733_00255.
3-Ketopimeloyl-[acp] methyl ester => 3-Hydroxypimeloyl-[acp] methyl ester. 3-Ketopimeloyl-[acp] methyl ester + NADPH + H+ <=> 3-Hydroxypimeloyl-[acp] methyl ester + NADP+ (R10120, EC 1.1.1.100). Catalysed by 3-oxoacyl-[acyl-carrier protein] reductase: BW733_01650, BW733_04290, BW733_13020.
5-Amino-6-(5'-phospho-D-ribitylamino)uracil => 5-Amino-6-(1-D-ribitylamino)uracil. 5-Amino-6-(5'-phospho-D-ribitylamino)uracil + H2O <=> 5-Amino-6-(1-D-ribitylamino)uracil + Orthophosphate (R07280, EC 3.1.3.104). Catalysed by 5-amino-6-(5-phospho-D-ribitylamino)uracil phosphatase: BW733_06310.
Riboflavin => FMN. ATP + Riboflavin <=> ADP + FMN (R00549, EC 2.7.1.26). Catalysed by riboflavin kinase / FMN adenylyltransferase: BW733_01400.
FMN => FAD. ATP + FMN <=> Diphosphate + FAD (R00161, EC 2.7.7.2). Catalysed by riboflavin kinase / FMN adenylyltransferase: BW733_01400.
2-Methoxy-6-all-trans-polyprenyl-1,4-benzoquinol => 5-Methoxy-2-methyl-3-(all-trans-polyprenyl)benzene-1,4-diol. S-Adenosyl-L-methionine + 2-Methoxy-6-all-trans-polyprenyl-1,4-benzoquinol <=> S-Adenosyl-L-homocysteine + 5-Methoxy-2-methyl-3-(all-trans-polyprenyl)benzene-1,4-diol (R09737, EC 2.1.1.201). Catalysed by demethylmenaquinone methyltransferase / 2-methoxy-6-polyprenyl-1,4-benzoquinol methylase: BW733_03680.
Coproporphyrinogen III => Coproporphyrin III. Coproporphyrinogen III + 3 Oxygen <=> Coproporphyrin III + 3 Hydrogen peroxide (R04178, EC 1.3.3.15). Catalysed by protoporphyrinogen/coproporphyrinogen III oxidase: BW733_01200.
2,5-Diamino-6-(5-phospho-D-ribosylamino)pyrimidin-4(3H)-one => 2,5-Diamino-6-(5-phospho-D-ribitylamino)pyrimidin-4(3H)-one. 2,5-Diamino-6-(5-phospho-D-ribosylamino)pyrimidin-4(3H)-one + NADH + H+ <=> 2,5-Diamino-6-(5-phospho-D-ribitylamino)pyrimidin-4(3H)-one + NAD+ (R09375, EC 1.1.1.302). Catalysed by 2,5-diamino-6-(ribosylamino)-4(3H)-pyrimidinone 5'-phosphate reductase: BW733_08745.
2,5-Diamino-6-(5-phospho-D-ribosylamino)pyrimidin-4(3H)-one => 2,5-Diamino-6-(5-phospho-D-ribitylamino)pyrimidin-4(3H)-one. 2,5-Diamino-6-(5-phospho-D-ribosylamino)pyrimidin-4(3H)-one + NADPH + H+ <=> 2,5-Diamino-6-(5-phospho-D-ribitylamino)pyrimidin-4(3H)-one + NADP+ (R09376, EC 1.1.1.302). Catalysed by 2,5-diamino-6-(ribosylamino)-4(3H)-pyrimidinone 5'-phosphate reductase: BW733_08745.
Nicotinate D-ribonucleotide => Deamino-NAD+. ATP + Nicotinate D-ribonucleotide <=> Diphosphate + Deamino-NAD+ (R03005, EC 2.7.7.18). Catalysed by nicotinate-nucleotide adenylyltransferase: BW733_01230.
Deamino-NAD+ => NAD+. ATP + Deamino-NAD+ + L-Glutamine + H2O <=> AMP + Diphosphate + NAD+ + L-Glutamate (R00257, EC 6.3.5.1). Catalysed by NAD+ synthase (glutamine-hydrolysing): BW733_09655.
D-Fructose 6-phosphate => D-Mannose 6-phosphate. D-Mannose 6-phosphate <=> D-Fructose 6-phosphate (R00772, EC 5.3.1.8). Catalysed by mannose-6-phosphate isomerase: BW733_11210.
7,8-Dihydroneopterin => 6-(Hydroxymethyl)-7,8-dihydropterin. 7,8-Dihydroneopterin <=> Glycolaldehyde + 6-(Hydroxymethyl)-7,8-dihydropterin (R03504, EC 4.1.2.25). Catalysed by 7,8-dihydroneopterin aldolase/epimerase/oxygenase: BW733_04735.
6-(Hydroxymethyl)-7,8-dihydropterin => Dihydropteroate. 6-(Hydroxymethyl)-7,8-dihydropterin + 4-Aminobenzoate <=> Dihydropteroate + H2O (R03066, EC 2.5.1.15). Catalysed by dihydropteroate synthase: BW733_04740, BW733_10055.
6-Hydroxymethyl-7,8-dihydropterin diphosphate => Dihydropteroate. 6-Hydroxymethyl-7,8-dihydropterin diphosphate + 4-Aminobenzoate <=> Diphosphate + Dihydropteroate (R03067, EC 2.5.1.15). Catalysed by dihydropteroate synthase: BW733_04740, BW733_10055.
Dihydropteroate => Dihydrofolate. ATP + Dihydropteroate + L-Glutamate <=> ADP + Orthophosphate + Dihydrofolate (R02237, EC 6.3.2.12, 6.3.2.17). Catalysed by dihydrofolate synthase / folylpolyglutamate synthase: BW733_14215.
Dihydrofolate <=> Tetrahydrofolate. Tetrahydrofolate + NAD+ <=> Dihydrofolate + NADH + H+ (R00936, EC 1.5.1.3). Catalysed by dihydrofolate reductase: BW733_13690.
Dihydrofolate <=> Tetrahydrofolate. Tetrahydrofolate + NADP+ <=> Dihydrofolate + NADPH + H+ (R00939, EC 1.5.1.3). Catalysed by dihydrofolate reductase: BW733_13690.
D-Glucose 1-phosphate => UDP-glucose. UTP + D-Glucose 1-phosphate <=> Diphosphate + UDP-glucose (R00289, EC 2.7.7.9). Catalysed by UTP--glucose-1-phosphate uridylyltransferase: BW733_11470.
UDP-glucose => UDP-glucuronate. UDP-glucose + H2O + 2 NAD+ <=> UDP-glucuronate + 2 NADH + 2 H+ (R00286, EC 1.1.1.22). Catalysed by UDPglucose 6-dehydrogenase: BW733_10210.
D-Glucuronate => L-Gulonate. L-Gulonate + NADP+ <=> D-Glucuronate + NADPH + H+ (R01481, EC 1.1.1.2). Catalysed by alcohol dehydrogenase (NADP+): BW733_01640.
2-Oxo-3-hydroxy-4-phosphobutanoate <=> O-Phospho-4-hydroxy-L-threonine. O-Phospho-4-hydroxy-L-threonine + 2-Oxoglutarate <=> 2-Oxo-3-hydroxy-4-phosphobutanoate + L-Glutamate (R05085, EC 2.6.1.52). Catalysed by phosphoserine aminotransferase: BW733_11350.
Pyridoxine phosphate => Pyridoxal phosphate. Pyridoxine phosphate + Oxygen <=> Hydrogen peroxide + Pyridoxal phosphate (R00278, EC 1.4.3.5). Catalysed by pyridoxamine 5'-phosphate oxidase: BW733_10465.
L-Valine <=> 3-Methyl-2-oxobutanoic acid. L-Valine + 2-Oxoglutarate <=> 3-Methyl-2-oxobutanoic acid + L-Glutamate (R01214, EC 2.6.1.42). Catalysed by branched-chain amino acid aminotransferase: BW733_09565, BW733_13015.
Fe-coproporphyrin III => Heme. Fe-coproporphyrin III + 2 S-Adenosyl-L-methionine <=> Heme + 2 CO2 + 2 5'-Deoxyadenosine + 2 L-Methionine (R12002, EC 1.3.98.6). Catalysed by AdoMet-dependent heme synthase: BW733_15485.
Chorismate => 4-Amino-4-deoxychorismate. Chorismate + L-Glutamine <=> 4-Amino-4-deoxychorismate + L-Glutamate (R01716, EC 2.6.1.85). Catalysed by para-aminobenzoate synthetase component II: BW733_09945; para-aminobenzoate synthetase / 4-amino-4-deoxychorismate lyase: BW733_01615.
4-Amino-4-deoxychorismate => 4-Aminobenzoate. 4-Amino-4-deoxychorismate <=> 4-Aminobenzoate + Pyruvate (R05553, EC 4.1.3.38). Catalysed by para-aminobenzoate synthetase / 4-amino-4-deoxychorismate lyase: BW733_01615.
Heme => Heme O. Heme + H2O + trans,trans-Farnesyl diphosphate <=> Heme O + Diphosphate (R07411, EC 2.5.1.141). Catalysed by heme o synthase: BW733_01865.
Heme O => Heme A. Heme O + H2O + 2 Acceptor <=> Heme A + 2 Reduced acceptor (R07412, EC 1.17.99.9). Catalysed by heme a synthase: BW733_09275.
GTP => 7,8-Dihydroneopterin 3'-triphosphate. GTP + H2O <=> 7,8-Dihydroneopterin 3'-triphosphate + Formate (R00424, EC 3.5.4.16). Catalysed by GTP cyclohydrolase IA: BW733_04745.
4-Methyl-5-(2-phosphooxyethyl)thiazole + 4-Amino-5-hydroxymethyl-2-methylpyrimidine diphosphate => Thiamin monophosphate. 4-Amino-5-hydroxymethyl-2-methylpyrimidine diphosphate + 4-Methyl-5-(2-phosphooxyethyl)thiazole <=> Diphosphate + Thiamin monophosphate (R03223, EC 2.5.1.3). Catalysed by thiamine-phosphate pyrophosphorylase: BW733_05560.
NAD+ => NADP+. ATP + NAD+ <=> ADP + NADP+ (R00104, EC 2.7.1.23). Catalysed by NAD+ kinase: BW733_14955.
Dihydrofolate <=> Folate. Dihydrofolate + NAD+ <=> Folate + NADH + H+ (R02235, EC 1.5.1.3). Catalysed by dihydrofolate reductase: BW733_13690.
Folate => Tetrahydrofolate. Tetrahydrofolate + 2 NAD+ <=> Folate + 2 NADH + 2 H+ (R00937, EC 1.5.1.3). Catalysed by dihydrofolate reductase: BW733_13690.
Tetrahydrofolate <=> THF-L-glutamate. ATP + Tetrahydrofolate + L-Glutamate <=> ADP + Orthophosphate + THF-L-glutamate (R00942, EC 6.3.2.17). Catalysed by dihydrofolate synthase / folylpolyglutamate synthase: BW733_14215.
Folate => Tetrahydrofolate. Tetrahydrofolate + 2 NADP+ <=> Folate + 2 NADPH + 2 H+ (R00940, EC 1.5.1.3). Catalysed by dihydrofolate reductase: BW733_13690.
Dihydrofolate <=> Folate. Dihydrofolate + NADP+ <=> Folate + NADPH + H+ (R02236, EC 1.5.1.3). Catalysed by dihydrofolate reductase: BW733_13690.
Thiamine => 5-(2-Hydroxyethyl)-4-methylthiazole + 4-Amino-5-hydroxymethyl-2-methylpyrimidine. Thiamine + H2O <=> 4-Amino-5-hydroxymethyl-2-methylpyrimidine + 5-(2-Hydroxyethyl)-4-methylthiazole + H+ (R02133, EC 3.5.99.2). Catalysed by thiaminase (transcriptional activator TenA): BW733_05570.
4-Amino-5-hydroxymethyl-2-methylpyrimidine => 4-Amino-2-methyl-5-(phosphooxymethyl)pyrimidine. ATP + 4-Amino-5-hydroxymethyl-2-methylpyrimidine <=> ADP + 4-Amino-2-methyl-5-(phosphooxymethyl)pyrimidine (R03471, EC 2.7.1.49). Catalysed by hydroxymethylpyrimidine/phosphomethylpyrimidine kinase: BW733_05565.
5-(2-Hydroxyethyl)-4-methylthiazole => 4-Methyl-5-(2-phosphooxyethyl)thiazole. ATP + 5-(2-Hydroxyethyl)-4-methylthiazole <=> ADP + 4-Methyl-5-(2-phosphooxyethyl)thiazole (R04448, EC 2.7.1.50). Catalysed by hydroxyethylthiazole kinase: BW733_05555.
Enzyme N6-(dihydrolipoyl)lysine <=> Enzyme N6-(lipoyl)lysine. Enzyme N6-(dihydrolipoyl)lysine + NAD+ <=> Enzyme N6-(lipoyl)lysine + NADH + H+ (R07618, EC 1.8.1.4). Catalysed by dihydrolipoyl dehydrogenase: BW733_02490, BW733_10890, BW733_16945.
Pyridoxal <=> Pyridoxal phosphate. ATP + Pyridoxal <=> ADP + Pyridoxal phosphate (R00174, EC 2.7.1.35). Catalysed by pyridoxine kinase: BW733_16930, BW733_17395.
L-Methionine => S-Adenosyl-L-methionine. Orthophosphate + Diphosphate + S-Adenosyl-L-methionine <=> ATP + L-Methionine + H2O (R00177, EC 2.5.1.6). Catalysed by S-adenosylmethionine synthetase: BW733_16465.
Nicotinamide => Nicotinate. Nicotinamide + H2O <=> Nicotinate + Ammonia (R01268, EC 3.5.1.19). Catalysed by nicotinamidase/pyrazinamidase: BW733_12625.
Nicotinate => Nicotinate D-ribonucleotide. Nicotinate D-ribonucleotide + Diphosphate + ADP + Orthophosphate <=> Nicotinate + 5-Phospho-alpha-D-ribose 1-diphosphate + ATP + H2O + H+ (R01724, EC 6.3.4.21). Catalysed by nicotinate phosphoribosyltransferase: BW733_13650.
Cob(I)alamin => Cobamide coenzyme. ATP + Cob(I)alamin <=> Triphosphate + Cobamide coenzyme (R01492, EC 2.5.1.17). Catalysed by cob(I)alamin adenosyltransferase: BW733_15890; cob(I)alamin adenosyltransferase: BW733_01305.
Pyridoxine <=> Pyridoxine phosphate. ATP + Pyridoxine <=> ADP + Pyridoxine phosphate (R01909, EC 2.7.1.35). Catalysed by pyridoxine kinase: BW733_16930, BW733_17395.
L-Cysteine => [Enzyme]-S-sulfanylcysteine. [Enzyme]-cysteine + L-Cysteine <=> [Enzyme]-S-sulfanylcysteine + L-Alanine (R07460, EC 2.8.1.7). Catalysed by cysteine desulfurase: BW733_15990.
Octanoic acid => [Lipoyl-carrier protein E2]-N6-octanoyl-L-lysine. ATP + Octanoic acid + Lipoyl-carrier protein E2 <=> [Lipoyl-carrier protein E2]-N6-octanoyl-L-lysine + AMP + Diphosphate (R12429, EC 6.3.1.20). Catalysed by lipoate---protein ligase: BW733_10835.
7,8-Dihydrobiopterin => Tetrahydrobiopterin. Tetrahydrobiopterin + NADP+ <=> 7,8-Dihydrobiopterin + NADPH + H+ (R11765, EC 1.5.1.3). Catalysed by dihydrofolate reductase: BW733_13690.
THF-polyglutamate <=> THF-polyglutamate. ATP + THF-polyglutamate(n) + L-Glutamate <=> ADP + Orthophosphate + THF-polyglutamate(n+1) (R04241, EC 6.3.2.17). Catalysed by dihydrofolate synthase / folylpolyglutamate synthase: BW733_14215.

[Other genes on the map]
BW733_04730: 2-amino-4-hydroxy-6-hydroxymethyldihydropteridine diphosphokinase [K00950; EC 2.7.6.3]

[Modules complete in this genome]
Adenine ribonucleotide biosynthesis, IMP => ADP,ATP (M00049)
Pyrimidine ribonucleotide biosynthesis, UMP => UDP/UTP,CDP/CTP (M00052)
C1-unit interconversion, prokaryotes (M00140)
Coenzyme A biosynthesis, pantothenate => CoA (M00120)
Lipoic acid biosynthesis, plants and bacteria, octanoyl-ACP => dihydrolipoyl-E2/H (M00881)
